P1_C6 (Mvgnu/glyclact): Nucleotide Salvage Pathway
Organism: an organism or community that the file does not name
116 reactions and 95 genes.
The model file names no subsystems; reactions are grouped by the subsystem or pathway that their identifiers have in BiGG, VMH, KEGG or MetaCyc, so a group may be only a fragment of its pathway.

1. Adenylate kinase, EC 2.7.4.3
   AMP + ATP ⇌ 2 ADP  (cytosol)
   Genes: BHEGOBKO_05278
   Rhea 12973, 12974; KEGG R00127; MetaNetX MNXR95450

2. Adenylate cyclase, EC 4.6.1.1
   ATP → CAMP + Diphosphate  (cytosol)
   Genes: BHEGOBKO_00803 or BHEGOBKO_01304 or BHEGOBKO_02346 or BHEGOBKO_04914 or BHEGOBKO_05553
   Rhea 15389, 15390; KEGG R00089; MetaNetX MNXR95444

3. 3',5'-cyclic-nucleotide phosphodiesterase, EC 3.1.4.17, 3.1.4.53
   CAMP + H2O → AMP + H+  (cytosol)
   Genes: BHEGOBKO_00016 or BHEGOBKO_03095 or BHEGOBKO_05972
   Rhea 25277, 25278; KEGG R00191; MetaNetX MNXR95886

4. ADPribose diphosphatase, EC 3.6.1.13
   ADPribose + H2O → AMP + 2 H+ + Alpha-D-Ribose 5-phosphate  (cytosol)
   Genes: BHEGOBKO_00449 or BHEGOBKO_00514 or BHEGOBKO_00754 or BHEGOBKO_02237 or BHEGOBKO_03922 or BHEGOBKO_04006 or BHEGOBKO_05098
   MetaNetX MNXR95480

5. ATP amine hydrolysis (spontaneous), EC 3.5.4.17, 3.5.4.18
   ATP + H2O + H+ → ITP + Ammonium  (cytosol)
   Genes: none (spontaneous)
   Rhea 13037, 13038; KEGG R00088; MetaNetX MNXR96130

6. Nucleoside-triphosphatase (ITP), EC 3.6.1.5
   H2O + ITP → H+ + IDP + Phosphate  (cytosol)
   Genes: BHEGOBKO_00804 or BHEGOBKO_05670
   Rhea 28330, 28331; KEGG R00719; MetaNetX MNXR100892

7. Nucleoside triphosphate pyrophosphorylase (itp), EC 3.6.1.-, 3.6.1.8, 3.6.1.9
   H2O + ITP → H+ + IMP + Diphosphate  (cytosol)
   Genes: BHEGOBKO_04507 or BHEGOBKO_05518
   Rhea 29399, 29400; KEGG R00720; MetaNetX MNXR102056

8. 5'-nucleotidase (IMP), EC 3.1.3.5, 3.1.3.99
   H2O + IMP → Inosine + Phosphate  (cytosol)
   Genes: BHEGOBKO_00455
   Rhea 27718, 27719; KEGG R01126; MetaNetX MNXR102030

9. Inosine hydrolase, EC 3.2.2.1, 3.2.2.2, 3.2.2.8
   H2O + Inosine → Hypoxanthine + D-Ribose  (cytosol)
   Genes: BHEGOBKO_01984 or BHEGOBKO_02444 or BHEGOBKO_02828 or BHEGOBKO_03998
   Rhea 16657, 16658; KEGG R01770; MetaNetX MNXR100844

10. Hypoxanthine phosphoribosyltransferase (Hypoxanthine), EC 2.4.2.8
   Hypoxanthine + 5-Phospho-alpha-D-ribose 1-diphosphate → IMP + Diphosphate  (cytosol)
   Genes: BHEGOBKO_05459 or BHEGOBKO_05528
   Rhea 17973, 17974; KEGG R01132; MetaNetX MNXR100752

11. Purine-nucleoside phosphorylase (Inosine), EC 2.4.2.1, 2.4.2.15
   Inosine + Phosphate ⇌ Hypoxanthine + Alpha-D-Ribose 1-phosphate  (cytosol)
   Genes: BHEGOBKO_00441 or BHEGOBKO_01280
   Rhea 27646, 27647; KEGG R01863; MetaNetX MNXR103347

12. Purine-nucleoside phosphorylase (Deoxyinosine), EC 2.4.2.1, 2.4.2.4
   Deoxyinosine + Phosphate ⇌ 2-Deoxy-D-ribose 1-phosphate + Hypoxanthine  (cytosol)
   Genes: BHEGOBKO_00441 or BHEGOBKO_01280
   Rhea 27750, 27751; KEGG R02748; MetaNetX MNXR103348

13. Deoxyuridine phosphorylase, EC 2.4.2.1, 2.4.2.2, 2.4.2.3, 2.4.2.4
   Deoxyuridine + Phosphate ⇌ 2-Deoxy-D-ribose 1-phosphate + Uracil  (cytosol)
   Genes: BHEGOBKO_00913
   Rhea 22824, 22825; KEGG R02484; MetaNetX MNXR97818

14. Purine-nucleoside phosphorylase (Deoxyadenosine), EC 2.4.2.1
   Deoxyadenosine + Phosphate ⇌ 2-Deoxy-D-ribose 1-phosphate + Adenine  (cytosol)
   Genes: BHEGOBKO_00441 or BHEGOBKO_01280
   Rhea 27742, 27743; KEGG R02557; MetaNetX MNXR103344

15. Purine-nucleoside phosphorylase (Deoxyguanosine), EC 2.4.2.1, 2.4.2.4
   Deoxyguanosine + Phosphate ⇌ 2-Deoxy-D-ribose 1-phosphate + Guanine  (cytosol)
   Genes: BHEGOBKO_00441 or BHEGOBKO_01280
   Rhea 27738, 27739; KEGG R01969; MetaNetX MNXR103346

16. Thymidine phosphorylase, EC 2.4.2.2, 2.4.2.4
   Phosphate + Thymidine ⇌ 2-Deoxy-D-ribose 1-phosphate + Thymine  (cytosol)
   Genes: BHEGOBKO_00440 or BHEGOBKO_00913
   Rhea 16037, 16038; KEGG R01570; MetaNetX MNXR104887

17. Guanine phosphoribosyltransferase, EC 2.4.2.22, 2.4.2.7, 2.4.2.8
   Guanine + 5-Phospho-alpha-D-ribose 1-diphosphate → GMP + Diphosphate  (cytosol)
   Genes: BHEGOBKO_05459 or BHEGOBKO_05528
   Rhea 25424, 25425; KEGG R01229; MetaNetX MNXR100409

18. Guanylate kinase (GMP:ATP), EC 2.7.4.8
   ATP + GMP ⇌ ADP + GDP  (cytosol)
   Genes: BHEGOBKO_00215
   Rhea 20780, 20781; KEGG R00332; MetaNetX MNXR100144

19. 5'-nucleotidase (GMP), EC 3.1.3.5
   GMP + H2O → Guanosine + Phosphate  (cytosol)
   Genes: BHEGOBKO_00455 or BHEGOBKO_00479 or BHEGOBKO_00692 or BHEGOBKO_05081
   Rhea 27714, 27715; KEGG R01227; MetaNetX MNXR100381

20. Purine-nucleoside phosphorylase (Guanosine), EC 2.4.2.1, 2.4.2.15
   Guanosine + Phosphate ⇌ Guanine + Alpha-D-Ribose 1-phosphate  (cytosol)
   Genes: BHEGOBKO_00441 or BHEGOBKO_01280
   Rhea 13233, 13234; KEGG R02147; MetaNetX MNXR103345

21. Purine-nucleoside phosphorylase (Adenosine), EC 2.4.2.1
   Adenosine + Phosphate ⇌ Adenine + Alpha-D-Ribose 1-phosphate  (cytosol)
   Genes: BHEGOBKO_00441 or BHEGOBKO_01280 or BHEGOBKO_01817
   Rhea 27642, 27643; KEGG R01561; MetaNetX MNXR103343

22. Adenine deaminase, EC 3.5.4.2
   Adenine + H2O + H+ → Hypoxanthine + Ammonium  (cytosol)
   Genes: BHEGOBKO_01375
   Rhea 23688, 23689; KEGG R01244; MetaNetX MNXR95443

23. Adenine phosphoribosyltransferase, EC 2.4.2.7, 2.4.2.8
   Adenine + 5-Phospho-alpha-D-ribose 1-diphosphate → AMP + Diphosphate  (cytosol)
   Genes: BHEGOBKO_05236 or BHEGOBKO_05508
   Rhea 16609, 16610; KEGG R00190; MetaNetX MNXR95482

24. Purine-nucleoside phosphorylase (Xanthosine), EC 2.4.2.-, 2.4.2.1
   Phosphate + Xanthosine ⇌ Alpha-D-Ribose 1-phosphate + Xanthine  (cytosol)
   Genes: BHEGOBKO_00441 or BHEGOBKO_01280
   Rhea 27638, 27639; KEGG R02297; MetaNetX MNXR103349

25. Pyrimidine-nucleoside phosphorylase (uracil), EC 2.4.2.2, 2.4.2.3
   Phosphate + Uridine ⇌ Alpha-D-Ribose 1-phosphate + Uracil  (cytosol)
   Genes: BHEGOBKO_00913
   Rhea 24388, 24389; KEGG R01876; MetaNetX MNXR103377

26. Uracil phosphoribosyltransferase, EC 2.4.2.9
   5-Phospho-alpha-D-ribose 1-diphosphate + Uracil → Diphosphate + UMP  (cytosol)
   Genes: BHEGOBKO_00234 or BHEGOBKO_03032
   Rhea 13017, 13018; KEGG R00966; MetaNetX MNXR105142

27. 5'-nucleotidase (UMP), EC 3.1.3.5
   H2O + UMP → Phosphate + Uridine  (cytosol)
   Genes: BHEGOBKO_00455 or BHEGOBKO_00479 or BHEGOBKO_00692 or BHEGOBKO_01688 or BHEGOBKO_03125 or BHEGOBKO_05081
   Rhea 29359, 29360; KEGG R00963; MetaNetX MNXR102032

28. Uridine kinase  ATPUridine, EC 2.7.1.213, 2.7.1.48
   ATP + Uridine → ADP + H+ + UMP  (cytosol)
   Genes: BHEGOBKO_02662 or BHEGOBKO_05207
   Rhea 16825, 16826; KEGG R00964; MetaNetX MNXR105162

29. UMP kinase, EC 2.7.4.14, 2.7.4.22, 2.7.4.4
   ATP + UMP ⇌ ADP + UDP  (cytosol)
   Genes: BHEGOBKO_00168 or BHEGOBKO_00995 or BHEGOBKO_01245
   Rhea 24400, 24401; KEGG R00158; MetaNetX MNXR105118

30. Uridine kinase (GTP:Uridine), EC 2.7.1.48
   GTP + Uridine → GDP + H+ + UMP  (cytosol)
   Genes: BHEGOBKO_02662 or BHEGOBKO_05207
   Rhea 27650, 27651; KEGG R00968; MetaNetX MNXR105163

31. Xanthine phosphoribosyltransferase, EC 2.4.2.22, 2.4.2.8
   5-Phospho-alpha-D-ribose 1-diphosphate + Xanthine → Diphosphate + Xanthosine 5'-phosphate  (cytosol)
   Genes: BHEGOBKO_01173
   Rhea 10800, 10801; KEGG R02142; MetaNetX MNXR105243

32. 5'-nucleotidase (XMP), EC 3.1.3.5
   H2O + Xanthosine 5'-phosphate → Phosphate + Xanthosine  (cytosol)
   Genes: BHEGOBKO_00455 or BHEGOBKO_00479 or BHEGOBKO_05081
   Rhea 28530, 28531; KEGG R02719; MetaNetX MNXR102029

33. Xanthosine hydrolase, EC 3.2.2.1
   H2O + Xanthosine → D-Ribose + Xanthine  (cytosol)
   Genes: BHEGOBKO_01984 or BHEGOBKO_02444 or BHEGOBKO_02828 or BHEGOBKO_03998
   Rhea 27994, 27995; KEGG R02143; MetaNetX MNXR105245

34. Cytosine deaminase, EC 3.5.4.1
   Cytosine + H2O + H+ → Ammonium + Uracil  (cytosol)
   Genes: BHEGOBKO_01399 or BHEGOBKO_04514
   Rhea 20605, 20606; KEGG R00974; MetaNetX MNXR96927

35. Cytidylate kinase (CMP), EC 2.7.4.14, 2.7.4.25
   ATP + CMP ⇌ ADP + CDP  (cytosol)
   Genes: BHEGOBKO_01245
   Rhea 11600, 11601; KEGG R00512; MetaNetX MNXR97047

36. CDP phosphohydrolase, EC 3.6.1.5, 3.6.1.6
   CDP + H2O → CMP + H+ + Phosphate  (cytosol)
   Genes: BHEGOBKO_04130
   KEGG R00514; MetaNetX MNXR96559

37. Nucleoside-diphosphate kinase (ATP:CDP), EC 2.7.4.6
   ATP + CDP ⇌ ADP + CTP  (cytosol)
   Genes: BHEGOBKO_01227
   Rhea 25237, 25238; KEGG R00570; MetaNetX MNXR101936

38. Nucleoside-triphosphatase (CTP), EC 3.6.1.15, 3.6.1.5
   CTP + H2O → CDP + H+ + Phosphate  (cytosol)
   Genes: BHEGOBKO_00804 or BHEGOBKO_04508
   Rhea 29387, 29388; KEGG R00569; MetaNetX MNXR102045

39. Pyruvate kinase(4), EC 2.7.1.40
   CDP + H+ + Phosphoenolpyruvate → CTP + Pyruvate  (cytosol)
   Genes: BHEGOBKO_01677
   KEGG R00572; MetaNetX MNXR103373

40. Nucleoside triphosphate pyrophosphorylase (ctp), EC 3.6.1.65, 3.6.1.8, 3.6.1.9
   CTP + H2O → CMP + H+ + Diphosphate  (cytosol)
   Genes: BHEGOBKO_00978 or BHEGOBKO_01425 or BHEGOBKO_02014 or BHEGOBKO_02335 or BHEGOBKO_03315 or BHEGOBKO_05518
   Rhea 27762, 27763; KEGG R00515; MetaNetX MNXR102053

41. Ribonucleoside triphosphate reductase  CTP, EC 1.17.4.2
   CTP + Reduced thioredoxin → DCTP + H2O + Oxidized thioredoxin  (cytosol)
   Genes: BHEGOBKO_02893 or BHEGOBKO_03648 or BHEGOBKO_03947 or BHEGOBKO_05669
   KEGG R02022; MetaNetX MNXR104076

42. Nucleoside-diphosphate kinase (ATP:dCDP), EC 2.7.4.6
   ATP + DCDP ⇌ ADP + DCTP  (cytosol)
   Genes: BHEGOBKO_01227
   Rhea 27678, 27679; KEGG R02326; MetaNetX MNXR101939

43. Nucleoside triphosphate pyrophosphorylase (dctp), EC 3.6.1.12, 3.6.1.65, 3.6.1.9
   DCTP + H2O → DCMP + H+ + Diphosphate  (cytosol)
   Genes: BHEGOBKO_00978 or BHEGOBKO_01425 or BHEGOBKO_02014 or BHEGOBKO_02335 or BHEGOBKO_03315 or BHEGOBKO_05518
   Rhea 22636, 22637; KEGG R01668; MetaNetX MNXR97203

44. Cytidylate kinase (dCMP), EC 2.7.4.13, 2.7.4.14, 2.7.4.25
   ATP + DCMP ⇌ ADP + DCDP  (cytosol)
   Genes: BHEGOBKO_01245
   Rhea 25094, 25095; KEGG R01665; MetaNetX MNXR97053

45. 5'-nucleotidase (dCMP), EC 3.1.3.5, 3.1.3.89
   DCMP + H2O → Deoxycytidine + Phosphate  (cytosol)
   Genes: BHEGOBKO_00455 or BHEGOBKO_00479 or BHEGOBKO_05081
   Rhea 29363, 29364; KEGG R01664; MetaNetX MNXR102033

46. Deoxycytidine deaminase, EC 3.5.4.5
   Deoxycytidine + H2O + H+ → Deoxyuridine + Ammonium  (cytosol)
   Genes: BHEGOBKO_00657
   Rhea 13433, 13434; KEGG R02485; MetaNetX MNXR97207

47. Deoxyuridine kinase (ATP:Deoxyuridine), EC 2.7.1.145, 2.7.1.21
   ATP + Deoxyuridine → ADP + DUMP + H+  (cytosol)
   Genes: BHEGOBKO_03049
   Rhea 28206, 28207; KEGG R02099; MetaNetX MNXR97817

48. 5'-nucleotidase (dUMP), EC 3.1.3.5, 3.1.3.89
   DUMP + H2O → Deoxyuridine + Phosphate  (cytosol)
   Genes: BHEGOBKO_00479 or BHEGOBKO_01688 or BHEGOBKO_03125
   Rhea 29355, 29356; KEGG R02102; MetaNetX MNXR102028

49. Thymidylate synthase, EC 2.1.1.45
   DUMP + 5,10-Methylenetetrahydrofolate → 7,8-Dihydrofolate + DTMP  (cytosol)
   Genes: BHEGOBKO_02965
   Rhea 12104, 12105; KEGG R02101; MetaNetX MNXR104889

50. DTMP kinase, EC 2.7.4.12, 2.7.4.13, 2.7.4.9
   ATP + DTMP ⇌ ADP + DTDP  (cytosol)
   Genes: BHEGOBKO_05492
   Rhea 13517, 13518; KEGG R02094; MetaNetX MNXR97804

51. Nucleoside-diphosphate kinase (ATP:dTDP), EC 2.7.4.6
   ATP + DTDP ⇌ ADP + DTTP  (cytosol)
   Genes: BHEGOBKO_01227
   Rhea 27682, 27683; KEGG R02093; MetaNetX MNXR101937

52. Nucleoside triphosphate pyrophosphorylase (dttp), EC 3.6.1.19, 3.6.1.9
   DTTP + H2O → DTMP + H+ + Diphosphate  (cytosol)
   Genes: BHEGOBKO_04479 or BHEGOBKO_05518
   Rhea 28534, 28535; KEGG R11323; MetaNetX MNXR97809

53. 5'-nucleotidase (dTMP), EC 3.1.3.35, 3.1.3.5, 3.1.3.89
   DTMP + H2O → Phosphate + Thymidine  (cytosol)
   Genes: BHEGOBKO_00455 or BHEGOBKO_00479 or BHEGOBKO_01688 or BHEGOBKO_03125 or BHEGOBKO_05081
   Rhea 11080, 11081; KEGG R01569; MetaNetX MNXR102035

54. Thymidine kinase (ATP:thymidine), EC 2.7.1.145, 2.7.1.21
   ATP + Thymidine → ADP + DTMP + H+  (cytosol)
   Genes: BHEGOBKO_03049
   Rhea 19129, 19130; KEGG R01567; MetaNetX MNXR104885

55. Uridylate kinase (dUMP), EC 2.7.4.13, 2.7.4.4, 2.7.4.9
   ATP + DUMP ⇌ ADP + DUDP  (cytosol)
   Genes: BHEGOBKO_00995 or BHEGOBKO_05195
   Rhea 30655, 30656; KEGG R02098; MetaNetX MNXR105160

56. Nucleoside-diphosphate kinase (ATP:dUDP), EC 2.7.4.6
   ATP + DUDP ⇌ ADP + DUTP  (cytosol)
   Genes: BHEGOBKO_01227
   Rhea 28582, 28583; KEGG R02331; MetaNetX MNXR101938

57. Ribonucleoside-triphosphate reductase (CTP) (flavodoxin)
   CTP + Flavodoxin (reduced) - obsolete → DCTP + Flavodoxin (oxidized) - obsolete + H2O  (cytosol)
   Genes: BHEGOBKO_03947 or BHEGOBKO_04009 or (BHEGOBKO_03947 and BHEGOBKO_04009)
   MetaNetX MNXR104077

58. Ribonucleoside-diphosphate reductase (CDP), EC 1.17.4.1
   CDP + Reduced thioredoxin → DCDP + H2O + Oxidized thioredoxin  (cytosol)
   Genes: BHEGOBKO_01876 or BHEGOBKO_02893 or BHEGOBKO_04109 or BHEGOBKO_05669 or (BHEGOBKO_04107 and BHEGOBKO_04110) or (BHEGOBKO_04109 and BHEGOBKO_04111)
   KEGG R02024; MetaNetX MNXR104064

59. Diguanylate cyclase
   2 GTP → Cyclic diguanosine monophosphate + 2 Diphosphate  (cytosol)
   Genes: BHEGOBKO_00397 or BHEGOBKO_01325 or BHEGOBKO_01326 or BHEGOBKO_03019 or BHEGOBKO_03067 or BHEGOBKO_03131 or BHEGOBKO_05885
   MetaNetX MNXR97353

60. GTP amine hydrolysis (spontaneous)
   GTP + H2O + H+ → Ammonium + XTP  (cytosol)
   Genes: none (spontaneous)
   MetaNetX MNXR100459

61. Nucleoside triphosphate pyrophosphorylase (xtp), EC 3.6.1.-, 3.6.1.66
   H2O + XTP → H+ + Diphosphate + Xanthosine 5'-phosphate  (cytosol)
   Genes: BHEGOBKO_04507
   Rhea 28610, 28611; KEGG R02720; MetaNetX MNXR102051

62. Guanylate cyclase, EC 4.6.1.1, 4.6.1.2
   GTP → 3',5'-Cyclic GMP + Diphosphate  (cytosol)
   Genes: BHEGOBKO_00397 or BHEGOBKO_00803 or BHEGOBKO_02346 or BHEGOBKO_03131 or BHEGOBKO_05972
   Rhea 13665, 13666; KEGG R00434; MetaNetX MNXR100463

63. 3',5'-cyclic-nucleotide phosphodiesterase, EC 3.1.4.17, 3.1.4.35
   3',5'-Cyclic GMP + H2O → GMP + H+  (cytosol)
   Genes: BHEGOBKO_00016 or BHEGOBKO_03095 or BHEGOBKO_05972
   Rhea 16957, 16958; KEGG R01234; MetaNetX MNXR100078

64. Linear diguanylate phosphodiesterase
   5-Phosphoguanylyl(3->5)guanosine + H2O → 2 GMP + H+  (cytosol)
   MetaNetX MNXR101036

65. Nucleoside diphosphatase  GDP, EC 3.6.1.42, 3.6.1.5, 3.6.1.6
   GDP + H2O → GMP + H+ + Phosphate  (cytosol)
   Genes: BHEGOBKO_02311 or BHEGOBKO_04130
   Rhea 22156, 22157; KEGG R00328; MetaNetX MNXR101928

66. Nucleoside diphosphatase  UDP, EC 3.1.3.2, 3.6.1.5, 3.6.1.6, 3.6.1.9
   H2O + UDP → H+ + Phosphate + UMP  (cytosol)
   Genes: BHEGOBKO_04130
   KEGG R00155; MetaNetX MNXR101931

67. Nucleoside-diphosphate kinase (ATP:GDP), EC 2.7.4.6
   ATP + GDP ⇌ ADP + GTP  (cytosol)
   Genes: BHEGOBKO_01227
   Rhea 27686, 27687; KEGG R00330; MetaNetX MNXR96119

68. Nucleoside-diphosphate kinase (ATP:UDP), EC 2.7.4.6
   ATP + UDP ⇌ ADP + UTP  (cytosol)
   Genes: BHEGOBKO_01227
   Rhea 25098, 25099; KEGG R00156; MetaNetX MNXR101935

69. Nucleoside triphosphate pyrophosphorylase (utp), EC 3.6.1.8, 3.6.1.9
   H2O + UTP → H+ + Diphosphate + UMP  (cytosol)
   Genes: BHEGOBKO_04479 or BHEGOBKO_05518
   Rhea 29395, 29396; KEGG R00662; MetaNetX MNXR102055

70. Ribonucleoside triphosphate reductase  UTP, EC 1.17.4.2
   Reduced thioredoxin + UTP → DUTP + H2O + Oxidized thioredoxin  (cytosol)
   Genes: BHEGOBKO_02893 or BHEGOBKO_03648 or BHEGOBKO_03947 or BHEGOBKO_05669
   KEGG R02023; MetaNetX MNXR104079

71. Ribonucleoside-triphosphate reductase (UTP) (flavodoxin)
   Flavodoxin (reduced) - obsolete + UTP → DUTP + Flavodoxin (oxidized) - obsolete + H2O  (cytosol)
   Genes: BHEGOBKO_03947 or BHEGOBKO_04009 or (BHEGOBKO_03947 and BHEGOBKO_04009)
   MetaNetX MNXR104080

72. Nicotinate-nucleotide adenylyltransferase, EC 2.7.7.1, 2.7.7.18
   ATP + H+ + Nicotinate D-ribonucleotide ⇌ Deamino-NAD+ + Diphosphate  (cytosol)
   Genes: BHEGOBKO_00688 or BHEGOBKO_01425
   Rhea 22860, 22861; KEGG R03005; MetaNetX MNXR101978

73. 5'-nucleotidase (XMP), EC 3.1.3.5
   H2O + Xanthosine 5'-phosphate → Phosphate + Xanthosine  (periplasm)
   Genes: BHEGOBKO_00455
   Rhea 28530, 28531; KEGG R02719; MetaNetX MNXR102029

74. 5'-nucleotidase (IMP), EC 3.1.3.5, 3.1.3.99
   H2O + IMP → Inosine + Phosphate  (periplasm)
   Genes: BHEGOBKO_00455
   Rhea 27718, 27719; KEGG R01126; MetaNetX MNXR102030

75. 5'-nucleotidase (dIMP) (periplasm)
   DIMP C10H12N4O7P + H2O → Deoxyinosine + Phosphate  (periplasm)
   Genes: BHEGOBKO_00455
   Rhea 29383, 29384; MetaNetX MNXR102031

76. 5'-nucleotidase (dUMP), EC 3.1.3.5, 3.1.3.89
   DUMP + H2O → Deoxyuridine + Phosphate  (periplasm)
   Genes: BHEGOBKO_00455
   Rhea 29355, 29356; KEGG R02102; MetaNetX MNXR102028

77. 5'-nucleotidase (UMP), EC 3.1.3.5
   H2O + UMP → Phosphate + Uridine  (periplasm)
   Genes: BHEGOBKO_00455
   Rhea 29359, 29360; KEGG R00963; MetaNetX MNXR102032

78. 5'-nucleotidase (dCMP), EC 3.1.3.5, 3.1.3.89
   DCMP + H2O → Deoxycytidine + Phosphate  (periplasm)
   Genes: BHEGOBKO_00455
   Rhea 29363, 29364; KEGG R01664; MetaNetX MNXR102033

79. 5'-nucleotidase (CMP), EC 3.1.3.5, 3.1.3.91
   CMP + H2O → Cytidine + Phosphate  (cytosol)
   Genes: BHEGOBKO_00455 or BHEGOBKO_00479 or BHEGOBKO_00692 or BHEGOBKO_05081
   Rhea 29367, 29368; KEGG R00511; MetaNetX MNXR102034

80. Cytidine deaminase, EC 3.5.4.5
   Cytidine + H2O + H+ → Ammonium + Uridine  (cytosol)
   Genes: BHEGOBKO_00657
   Rhea 16069, 16070; KEGG R01878; MetaNetX MNXR97039

81. ATP:cytidine 5'-phosphotransferase, EC 2.7.1.213, 2.7.1.48
   ATP + Cytidine → ADP + CMP + H+  (cytosol)
   Genes: BHEGOBKO_02662 or BHEGOBKO_05207
   Rhea 24674, 24675; KEGG R00513; MetaNetX MNXR97041

82. Cytidine kinase (GTP), EC 2.7.1.213, 2.7.1.48
   Cytidine + GTP → CMP + GDP + H+  (cytosol)
   Genes: BHEGOBKO_02662 or BHEGOBKO_05207
   Rhea 28162, 28163; KEGG R00517; MetaNetX MNXR97042

83. 5'-nucleotidase (CMP), EC 3.1.3.5, 3.1.3.91
   CMP + H2O → Cytidine + Phosphate  (periplasm)
   Genes: BHEGOBKO_00455
   Rhea 29367, 29368; KEGG R00511; MetaNetX MNXR102034

84. 5'-nucleotidase (dTMP), EC 3.1.3.35, 3.1.3.5, 3.1.3.89
   DTMP + H2O → Phosphate + Thymidine  (periplasm)
   Genes: BHEGOBKO_00455
   Rhea 11080, 11081; KEGG R01569; MetaNetX MNXR102035

85. 5'-nucleotidase (dAMP), EC 3.1.3.5, 3.1.3.89
   DAMP + H2O → Deoxyadenosine + Phosphate  (periplasm)
   Genes: BHEGOBKO_00455
   Rhea 29371, 29372; KEGG R02088; MetaNetX MNXR102036

86. 5'-nucleotidase (AMP), EC 3.1.3.5
   AMP + H2O → Adenosine + Phosphate  (cytosol)
   Genes: BHEGOBKO_00455 or BHEGOBKO_00479 or BHEGOBKO_00692 or BHEGOBKO_05081
   Rhea 29375, 29376; KEGG R00183; MetaNetX MNXR102037

87. Adenosine deaminase, EC 3.5.4.4
   Adenosine + H2O + H+ → Inosine + Ammonium  (cytosol)
   Genes: BHEGOBKO_01399
   Rhea 24408, 24409; KEGG R01560; MetaNetX MNXR95432

88. Adenosine kinase, EC 2.7.1.20, 2.7.1.74
   Adenosine + ATP → ADP + AMP + H+  (cytosol)
   Genes: BHEGOBKO_05896
   Rhea 20824, 20825; KEGG R00185; MetaNetX MNXR95456

89. 5'-nucleotidase (AMP), EC 3.1.3.5
   AMP + H2O → Adenosine + Phosphate  (periplasm)
   Genes: BHEGOBKO_00455
   Rhea 29375, 29376; KEGG R00183; MetaNetX MNXR102037

90. 5'-nucleotidase (dGMP), EC 3.1.3.5, 3.1.3.89
   DGMP + H2O → Deoxyguanosine + Phosphate  (periplasm)
   Genes: BHEGOBKO_00455
   Rhea 29379, 29380; KEGG R01968; MetaNetX MNXR102038

91. 5'-nucleotidase (GMP), EC 3.1.3.5
   GMP + H2O → Guanosine + Phosphate  (periplasm)
   Genes: BHEGOBKO_00455
   Rhea 27714, 27715; KEGG R01227; MetaNetX MNXR100381

92. Nucleoside-triphosphatase (GTP), EC 3.6.1.15, 3.6.1.5, 3.6.5.1, 3.6.5.2, 3.6.5.3, 3.6.5.4, 3.6.5.5, 3.6.5.6
   GTP + H2O → GDP + H+ + Phosphate  (cytosol)
   Genes: BHEGOBKO_00156 or BHEGOBKO_00791 or BHEGOBKO_00804 or BHEGOBKO_00886 or BHEGOBKO_05071 or BHEGOBKO_05302 or (BHEGOBKO_00302 and BHEGOBKO_05301 and BHEGOBKO_05302)
   Rhea 19669, 19670; KEGG R00335; MetaNetX MNXR102043

93. Nucleoside triphosphate pyrophosphorylase (gtp), EC 3.6.1.-, 3.6.1.8, 3.6.1.9
   GTP + H2O → GMP + H+ + Diphosphate  (cytosol)
   Genes: BHEGOBKO_05488 or BHEGOBKO_05518
   Rhea 29391, 29392; KEGG R00426; MetaNetX MNXR102052

94. Nucleoside triphosphate pyrophosphorylase (atp), EC 3.6.1.8, 3.6.1.9
   ATP + H2O → AMP + H+ + Diphosphate  (cytosol)
   Genes: BHEGOBKO_05518
   Rhea 14245, 14246; KEGG R00087; MetaNetX MNXR102054

95. Pyruvate kinase(2), EC 2.7.1.40
   H+ + Phosphoenolpyruvate + UDP → Pyruvate + UTP  (cytosol)
   Genes: BHEGOBKO_01677
   KEGG R00659; MetaNetX MNXR103372

96. Pyruvate kinase(3), EC 2.7.1.40
   GDP + H+ + Phosphoenolpyruvate → GTP + Pyruvate  (cytosol)
   Genes: BHEGOBKO_01677
   Rhea 30295, 30296; KEGG R00430; MetaNetX MNXR100460

97. Ribonucleoside-diphosphate reductase (ADP), EC 1.17.4.1
   ADP + Reduced thioredoxin → DADP + H2O + Oxidized thioredoxin  (cytosol)
   Genes: BHEGOBKO_01876 or BHEGOBKO_02893 or BHEGOBKO_04109 or BHEGOBKO_05669 or (BHEGOBKO_04107 and BHEGOBKO_04110) or (BHEGOBKO_04109 and BHEGOBKO_04111)
   KEGG R02017; MetaNetX MNXR104060

98. Deoxyadenylate kinase, EC 2.7.4.11, 2.7.4.13, 2.7.4.3
   ATP + DAMP ⇌ ADP + DADP  (cytosol)
   Genes: BHEGOBKO_05278
   Rhea 23100, 23101; KEGG R01547; MetaNetX MNXR96117

99. Nucleoside-diphosphate kinase (ATP:dADP), EC 2.7.4.6
   ATP + DADP ⇌ ADP + DATP  (cytosol)
   Genes: BHEGOBKO_01227
   Rhea 27674, 27675; KEGG R01137; MetaNetX MNXR101940

100. DATP amine hydrolysis (spontaneous)
   DATP + H2O + H+ → DITP(4-) + Ammonium  (cytosol)
   Genes: none (spontaneous)
   MetaNetX MNXR97174

101. Nucleoside-triphosphatase (dITP)
   DITP(4-) + H2O → DIDP; 2'-deoxyinosine-5'-diphosphate(3-) + H+ + Phosphate  (cytosol)
   Genes: BHEGOBKO_04507 or BHEGOBKO_05670
   Rhea 30859, 30860; MetaNetX MNXR102040

102. Nucleoside triphosphate pyrophosphorylase (ditp), EC 3.6.1.-, 3.6.1.66
   DITP(4-) + H2O → DIMP C10H12N4O7P + H+ + Diphosphate  (cytosol)
   Genes: BHEGOBKO_04507 or BHEGOBKO_05518
   Rhea 28342, 28343; KEGG R03531; MetaNetX MNXR102050

103. 5'-nucleotidase (dIMP)
   DIMP C10H12N4O7P + H2O → Deoxyinosine + Phosphate  (cytosol)
   Rhea 29383, 29384; MetaNetX MNXR102031

104. Nucleoside triphosphate pyrophosphorylase (datp), EC 3.6.1.19, 3.6.1.9
   DATP + H2O → DAMP + H+ + Diphosphate  (cytosol)
   Genes: BHEGOBKO_02264 or BHEGOBKO_05518
   Rhea 28334, 28335; MetaNetX MNXR97173

105. 5'-nucleotidase (dAMP), EC 3.1.3.5, 3.1.3.89
   DAMP + H2O → Deoxyadenosine + Phosphate  (cytosol)
   Genes: BHEGOBKO_00455 or BHEGOBKO_00479
   Rhea 29371, 29372; KEGG R02088; MetaNetX MNXR102036

106. Deoxyadenosine deaminase, EC 3.5.4.4
   Deoxyadenosine + H2O + H+ → Deoxyinosine + Ammonium  (cytosol)
   Genes: BHEGOBKO_01399
   Rhea 28190, 28191; KEGG R02556; MetaNetX MNXR97076

107. Ribonucleoside-diphosphate reductase (GDP), EC 1.17.4.1
   GDP + Reduced thioredoxin → DGDP + H2O + Oxidized thioredoxin  (cytosol)
   Genes: BHEGOBKO_01876 or BHEGOBKO_02893 or BHEGOBKO_04109 or BHEGOBKO_05669 or (BHEGOBKO_04107 and BHEGOBKO_04110) or (BHEGOBKO_04109 and BHEGOBKO_04111)
   KEGG R02019; MetaNetX MNXR104062

108. Deoxyguanylate kinase (dGMP:ATP), EC 2.7.4.12, 2.7.4.13, 2.7.4.8
   ATP + DGMP ⇌ ADP + DGDP  (cytosol)
   Genes: BHEGOBKO_00215
   Rhea 12697, 12698; KEGG R02090; MetaNetX MNXR97320

109. Nucleoside-diphosphate kinase (ATP:dGDP), EC 2.7.4.6
   ATP + DGDP ⇌ ADP + DGTP  (cytosol)
   Genes: BHEGOBKO_01227
   Rhea 27690, 27691; KEGG R01857; MetaNetX MNXR96118

110. Nucleoside triphosphate pyrophosphorylase (dgtp), EC 3.6.1.-, 3.6.1.19, 3.6.1.9
   DGTP + H2O → DGMP + H+ + Diphosphate  (cytosol)
   Genes: BHEGOBKO_05488 or BHEGOBKO_05518
   Rhea 28362, 28363; KEGG R01855; MetaNetX MNXR102049

111. 5'-nucleotidase (dGMP), EC 3.1.3.5, 3.1.3.89
   DGMP + H2O → Deoxyguanosine + Phosphate  (cytosol)
   Genes: BHEGOBKO_00455 or BHEGOBKO_00479 or BHEGOBKO_05081
   Rhea 29379, 29380; KEGG R01968; MetaNetX MNXR102038

112. Ribonucleoside-diphosphate reductase (UDP), EC 1.17.4.1
   Reduced thioredoxin + UDP → DUDP + H2O + Oxidized thioredoxin  (cytosol)
   Genes: BHEGOBKO_01876 or BHEGOBKO_02893 or BHEGOBKO_04109 or BHEGOBKO_05669 or (BHEGOBKO_04107 and BHEGOBKO_04110) or (BHEGOBKO_04109 and BHEGOBKO_04111)
   KEGG R02018; MetaNetX MNXR104066

113. Ribonucleoside triphosphate reductase  ATP, EC 1.17.4.2
   ATP + Reduced thioredoxin → DATP + H2O + Oxidized thioredoxin  (cytosol)
   Genes: BHEGOBKO_02893 or BHEGOBKO_03648 or BHEGOBKO_03947 or BHEGOBKO_05669
   KEGG R02014; MetaNetX MNXR104070

114. Ribonucleoside-triphosphate reductase (ATP) (flavodoxin)
   ATP + Flavodoxin (reduced) - obsolete → DATP + Flavodoxin (oxidized) - obsolete + H2O  (cytosol)
   Genes: BHEGOBKO_03947 or BHEGOBKO_04009 or (BHEGOBKO_03947 and BHEGOBKO_04009)
   MetaNetX MNXR104071

115. Ribonucleoside triphosphate reductase  GTP, EC 1.17.4.2
   GTP + Reduced thioredoxin → DGTP + H2O + Oxidized thioredoxin  (cytosol)
   Genes: BHEGOBKO_02893 or BHEGOBKO_03648 or BHEGOBKO_03947 or BHEGOBKO_05669
   KEGG R02020; MetaNetX MNXR104073

116. Ribonucleoside-triphosphate reductase (GTP) (flavodoxin)
   Flavodoxin (reduced) - obsolete + GTP → DGTP + Flavodoxin (oxidized) - obsolete + H2O  (cytosol)
   Genes: BHEGOBKO_03947 or BHEGOBKO_04009 or (BHEGOBKO_03947 and BHEGOBKO_04009)
   MetaNetX MNXR104074

Genes: BHEGOBKO_01399, BHEGOBKO_01375, BHEGOBKO_05278, BHEGOBKO_00803, BHEGOBKO_01304, BHEGOBKO_02346, BHEGOBKO_04914, BHEGOBKO_05553, BHEGOBKO_05896, BHEGOBKO_00449, BHEGOBKO_00514, BHEGOBKO_00754, BHEGOBKO_02237, BHEGOBKO_03922, BHEGOBKO_04006, BHEGOBKO_05098, BHEGOBKO_05236, BHEGOBKO_05508, BHEGOBKO_04130, BHEGOBKO_04514, BHEGOBKO_00657, BHEGOBKO_02662, BHEGOBKO_05207, BHEGOBKO_01245, BHEGOBKO_00215, BHEGOBKO_00397, BHEGOBKO_01325, BHEGOBKO_01326, BHEGOBKO_03019, BHEGOBKO_03067, BHEGOBKO_03131, BHEGOBKO_05885, BHEGOBKO_05492, BHEGOBKO_03049, BHEGOBKO_00913, BHEGOBKO_05972, BHEGOBKO_05459, BHEGOBKO_05528, BHEGOBKO_01984, BHEGOBKO_02444, BHEGOBKO_02828, BHEGOBKO_03998, BHEGOBKO_02311, BHEGOBKO_01227, BHEGOBKO_00688, BHEGOBKO_01425, BHEGOBKO_00479, BHEGOBKO_01688, BHEGOBKO_03125, BHEGOBKO_00455, BHEGOBKO_05081, BHEGOBKO_00692, BHEGOBKO_00804, BHEGOBKO_05670, BHEGOBKO_04507, BHEGOBKO_00156, BHEGOBKO_00791, BHEGOBKO_00886, BHEGOBKO_05071, BHEGOBKO_05302, BHEGOBKO_00302, BHEGOBKO_05301, BHEGOBKO_04508, BHEGOBKO_05488, BHEGOBKO_05518, BHEGOBKO_00978, BHEGOBKO_02014, BHEGOBKO_02335, BHEGOBKO_03315, BHEGOBKO_02264, BHEGOBKO_04479, BHEGOBKO_00016, BHEGOBKO_03095, BHEGOBKO_00441, BHEGOBKO_01280, BHEGOBKO_01817, BHEGOBKO_01677, BHEGOBKO_01876, BHEGOBKO_02893, BHEGOBKO_04109, BHEGOBKO_05669, BHEGOBKO_04107, BHEGOBKO_04110, BHEGOBKO_04111, BHEGOBKO_03648, BHEGOBKO_03947, BHEGOBKO_04009, BHEGOBKO_00440, BHEGOBKO_02965, BHEGOBKO_00168, BHEGOBKO_00995, BHEGOBKO_00234, BHEGOBKO_03032, BHEGOBKO_05195, BHEGOBKO_01173